One subsystem of AGORA 1.03 Actinomyces turicensis ACS-279-V-Col4, a genome-scale metabolic model of Actinomyces turicensis ACS-279-V-Col4: 136 reactions and 100 genes.

reaction | equation | compartment | EC | gene rule | PMID
Demand for ATP, Cytosolic | ATP + H2O => ADP + H+ + phosphate | cytosol | - | - | -
DNA replication | => DNA replication | cytosol | - | g.28017.CDS.403 and g.28017.CDS.783 and g.28017.CDS.797 and unknown gene and g.28017.CDS.1046 and g.28017.CDS.1360 and g.28017.CDS.1034 and g.28017.CDS.643 and g.28017.CDS.1477 and unknown gene and g.28017.CDS.1213 and g.28017.CDS.810 and g.28017.CDS.1389 and g.28017.CDS.296 and g.28017.CDS.925 and g.28017.CDS.664 and g.28017.CDS.1148 and unknown gene and g.28017.CDS.1222 and g.28017.CDS.986 and g.28017.CDS.960 and g.28017.CDS.312 and unknown gene | -
Protein biosynthesis | => Protein biosynthesis | cytosol | - | g.28017.CDS.1262 and g.28017.CDS.780 and g.28017.CDS.1519 and g.28017.CDS.68 and g.28017.CDS.649 and g.28017.CDS.70 and g.28017.CDS.1419 and g.28017.CDS.1218 and g.28017.CDS.48 and g.28017.CDS.1646 and g.28017.CDS.571 and g.28017.CDS.944 and g.28017.CDS.1359 and unknown gene and g.28017.CDS.1688 and g.28017.CDS.447 and g.28017.CDS.1353 and g.28017.CDS.1015 and g.28017.CDS.1333 and g.28017.CDS.1135 and g.28017.CDS.1600 and g.28017.CDS.1638 and g.28017.CDS.708 and g.28017.CDS.1402 and g.28017.CDS.405 and unknown gene and g.28017.CDS.1487 and g.28017.CDS.1555 and g.28017.CDS.1259 and g.28017.CDS.1655 and g.28017.CDS.440 and g.28017.CDS.1457 and g.28017.CDS.1486 and g.28017.CDS.427 and g.28017.CDS.1045 and g.28017.CDS.1471 and g.28017.CDS.893 and g.28017.CDS.1592 and unknown gene and g.28017.CDS.551 and g.28017.CDS.1256 and g.28017.CDS.46 and g.28017.CDS.1729 and g.28017.CDS.616 and g.28017.CDS.582 and g.28017.CDS.1234 and g.28017.CDS.1025 and g.28017.CDS.257 and g.28017.CDS.1270 and g.28017.CDS.1281 and g.28017.CDS.1357 and g.28017.CDS.1676 and g.28017.CDS.1588 and g.28017.CDS.1604 and g.28017.CDS.1367 and g.28017.CDS.1089 and unknown gene and g.28017.CDS.959 and g.28017.CDS.1158 and g.28017.CDS.365 and g.28017.CDS.872 and g.28017.CDS.1621 and g.28017.CDS.1249 and g.28017.CDS.1436 and g.28017.CDS.1530 and g.28017.CDS.1385 and unknown gene and g.28017.CDS.1077 and g.28017.CDS.1278 and g.28017.CDS.1319 and g.28017.CDS.1271 and g.28017.CDS.1481 and g.28017.CDS.1140 and g.28017.CDS.1497 and g.28017.CDS.549 and g.28017.CDS.1322 and g.28017.CDS.1138 | -
RNA transcription | => RNA transcription | cytosol | - | g.28017.CDS.1115 and g.28017.CDS.641 and g.28017.CDS.690 and g.28017.CDS.1088 and unknown genes and g.28017.CDS.1614 and g.28017.CDS.1515 and g.28017.CDS.152 and unknown gene and g.28017.CDS.288 and unknown gene and g.28017.CDS.1338 | -
Boundary reactions, cytosol, leaves the system: 4-Hydroxy-benzyl alcohol; 5-Methylthio-D-ribose; L-homocysteine.
Boundary reactions, cytosol, both ways: 4,5-dihydroxy-2,3-pentanedione; Produced biomass; Peptidoglycan polymer (n-1 subunits).
Boundary reactions, extracellular space, both ways: 1,2-Diacyl-sn-glycerol (dioctadecanoyl, n-C18:0); meso-2,6-Diaminoheptanedioate; 2-Demethylmenaquinone 8; 2-Oxobutanoate; 4-Aminobenzoate; 4-hydroxybenzoate; acetate; N-acetyl-D-glucosamine; Adenine; D-alanine; L-alanine; L-alanyl-L-aspartate; L-alanyl-L-glutamine; L-alanyl-L-glutamate; L-alanylglycine; L-alanyl-L-histidine; L-alanyl-L-leucine; L-alanyl-L-threonine; Allantoin; L-arabinose; Arbutin; L-argininium(1+); L-asparagine; L-aspartate(1-); calcium(2+); Cadmium; L-cysteinylglycine; Choline; Chloride; carbon dioxide; Co2+; cytosine; Cu2+; L-cysteine; Cytidine; 2-deoxyadenosine; Deoxyguanosine; 2-deoxy-D-ribose; Fe2+; Fe3+; Folate; Formate; D-Fructose; galactitol; D-Glucosamine; glycolaldehyde; D-glucose; L-glutamine; L-glutamate(1-); Glycine; Glycyl-L-asparagine; Glycyl-L-aspartate; glycine betaine; Glycerol; Glycerol 3-phosphate; Gly-Cys; Glycyl-L-glutamine; Glycyl-L-glutamate; Glycylleucine; Glycyl-L-methionine; Glycylphenylalanine; Glycylproline; Glycyl-L-tyrosine; Guanine; proton; Water; Hg2+; L-histidine; Hypoxanthine; myo-inositol; potassium; (R)-lactate; (S)-lactate; L-leucine; L-lysinium(1+); Maltose; D-Mannose; D-Methionine; L-methionine; L-methionyl-L-alanine; L-methionine-R-sulfoxide; L-Methionine Sulfoxide; magnesium; Mn2+; D-Mannitol; Menaquinone 8; Sodium; Nicotinate; Ammonium; O2; octadecanoate (n-C18:0); Ornithine; Lead; L-phenylalanine; Protoheme; hydrogenphosphate; propionate; Diphosphate; L-proline; Pyridoxamine; Pyridoxal; Pyridoxine; Ubiquinone-8; D-ribose; Riboflavin; Salicin; D-glucitol; D-serine; L-serine; Siroheme; sulfate; Spermidine; Succinate; Sucrose; Thiamin; L-threonine; Thymidine; Trehalose; L-tryptophan; L-tyrosine; uracil; Uridine; L-valine; Xanthine; aldehydo-D-xylose; Zinc.

Genes: g.28017.CDS.403, g.28017.CDS.783, g.28017.CDS.797, g.28017.CDS.1046, g.28017.CDS.1360, g.28017.CDS.1034, g.28017.CDS.643, g.28017.CDS.1477, g.28017.CDS.1213, g.28017.CDS.810, g.28017.CDS.1389, g.28017.CDS.296, g.28017.CDS.925, g.28017.CDS.664, g.28017.CDS.1148, g.28017.CDS.1222, g.28017.CDS.986, g.28017.CDS.960, g.28017.CDS.312, g.28017.CDS.1262, g.28017.CDS.780, g.28017.CDS.1519, g.28017.CDS.68, g.28017.CDS.649, g.28017.CDS.70, g.28017.CDS.1419, g.28017.CDS.1218, g.28017.CDS.48, g.28017.CDS.1646, g.28017.CDS.571, g.28017.CDS.944, g.28017.CDS.1359, g.28017.CDS.1688, g.28017.CDS.447, g.28017.CDS.1353, g.28017.CDS.1015, g.28017.CDS.1333, g.28017.CDS.1135, g.28017.CDS.1600, g.28017.CDS.1638, g.28017.CDS.708, g.28017.CDS.1402, g.28017.CDS.405, g.28017.CDS.1487, g.28017.CDS.1555, g.28017.CDS.1259, g.28017.CDS.1655, g.28017.CDS.440, g.28017.CDS.1457, g.28017.CDS.1486, g.28017.CDS.427, g.28017.CDS.1045, g.28017.CDS.1471, g.28017.CDS.893, g.28017.CDS.1592, g.28017.CDS.551, g.28017.CDS.1256, g.28017.CDS.46, g.28017.CDS.1729, g.28017.CDS.616, g.28017.CDS.582, g.28017.CDS.1234, g.28017.CDS.1025, g.28017.CDS.257, g.28017.CDS.1270, g.28017.CDS.1281, g.28017.CDS.1357, g.28017.CDS.1676, g.28017.CDS.1588, g.28017.CDS.1604, g.28017.CDS.1367, g.28017.CDS.1089, g.28017.CDS.959, g.28017.CDS.1158, g.28017.CDS.365, g.28017.CDS.872, g.28017.CDS.1621, g.28017.CDS.1249, g.28017.CDS.1436, g.28017.CDS.1530, g.28017.CDS.1385, g.28017.CDS.1077, g.28017.CDS.1278, g.28017.CDS.1319, g.28017.CDS.1271, g.28017.CDS.1481, g.28017.CDS.1140, g.28017.CDS.1497, g.28017.CDS.549, g.28017.CDS.1322, g.28017.CDS.1138, g.28017.CDS.1115, g.28017.CDS.641, g.28017.CDS.690, g.28017.CDS.1088, g.28017.CDS.1614, g.28017.CDS.1515, g.28017.CDS.152, g.28017.CDS.288, g.28017.CDS.1338

Subsystem: Exchange/demand reaction